1217716.3 (emmamglass/ProbioticsAndWomensHealth): Thiamine metabolism
Organism: Acinetobacter ursingii NIPH 706
10 reactions and 14 genes.
The model file names no subsystems; reactions are grouped by the subsystem or pathway that their identifiers have in BiGG, VMH, KEGG or MetaCyc, so a group may be only a fragment of its pathway.
The model names genes by KEGG entries, such as aug:URS_1707. These are probably homologs, not this organism's own genes.

1. Hydroxymethylpyrimidine Kinase (Phosphorylating) (rxn28046_c), EC 2.7.1.49
   Toxopyrimidine + ATP <-> ADP + H+ + 4-Amino-5-phosphomethyl-2-methylpyrimidine  (cytosol)
   Genes: aug:URS_1707

2. Hydroxymethylpyrimidine Phosphokinase (rxn28109_c), EC 2.7.4.7
   4-Amino-5-phosphomethyl-2-methylpyrimidine + ATP <-> ADP + 4-Amino-2-methyl-5-diphosphomethylpyrimidine  (cytosol)
   Genes: aug:URS_1707

3. Tmp-Ppase (rxn29006_c), EC 2.5.1.3
   4-Methyl-5--2-phosphoethyl-thiazole + 4-Amino-2-methyl-5-diphosphomethylpyrimidine + H+ <-> PPi + Thiamine phosphate  (cytosol)
   Genes: aug:URS_3062 or bgl:bglu_2g16310

4. Rxnqt-4191.D (rxn33098_c), EC 3.1.3.-, 3.1.3.100, 3.1.3.2
   Thiamine phosphate + H2O -> Thiamin + Phosphate + H+  (cytosol)
   Genes: ano:RR32_18415 or aug:URS_3432 or psuu:Psuf_007680 or llm:llmg_1854 or aug:URS_0410

5. ATP:thiamin-phosphate phosphotransferase (rxn38718_c), EC 2.7.4.16
   ATP + Thiamine phosphate -> TPP + ADP  (cytosol)
   Genes: aug:URS_1017

6. Thiamin Diphosphate Phosphohydrolase (rxn31790_c), EC 3.6.1.15
   H2O + TPP <-> Phosphate + H+ + Thiamine phosphate  (cytosol)
   Genes: psuu:Psuf_007680 or aug:URS_0410

7. Thiamin Hydrolase (rxn32104_c), EC 3.5.99.2
   4-Methyl-5--2-hydroxyethyl-thiazole + Toxopyrimidine -> H2O + Thiamin  (cytosol)
   Genes: aug:URS_1249 or bwh:A9C19_13095

8. Hydroxyethylthiazole Kinase (rxn31983_c), EC 2.7.1.50
   ATP + 4-Methyl-5--2-hydroxyethyl-thiazole <-> ADP + H+ + 4-Methyl-5--2-phosphoethyl-thiazole  (cytosol)
   Genes: aug:URS_2620

9. 1-Deoxy-D-Xylulose-5-Phosphate Synthase (rxn27845_c), EC 2.2.1.7
   Pyruvate + H+ + Glyceraldehyde3-phosphate -> CO2 + 1-deoxy-D-xylulose5-phosphate  (cytosol)
   Genes: aug:URS_0619

10. glycine oxidase (rxn07295_c), EC 1.4.3.19
   Glycine -> Iminoglycine + 2 H+  (cytosol)
   Genes: aug:URS_1756

Genes: ano:RR32_18415, aug:URS_3432, psuu:Psuf_007680, llm:llmg_1854, aug:URS_0410, aug:URS_3062, bgl:bglu_2g16310, aug:URS_1017, aug:URS_1707, aug:URS_1249, bwh:A9C19_13095, aug:URS_2620, aug:URS_0619, aug:URS_1756